One subsystem of Path2Models BMID000000140338, a genome-scale metabolic model of Flexistipes sinusarabici (strain DSM 4947 / MAS 10): 17 reactions and 9 genes.
The model assigns no subsystems; reactions are grouped by the KEGG pathway of their KEGG reaction, so a group may be only a fragment of its pathway. Arrows are two-way because the pipeline did not curate directions.

1. 5,10-methylenetetrahydrofolate,NADPH:dUMP C-methyltransferase, EC 2.1.1.148
   H(+) + (6R)-5,10-methylenetetrahydrofolate + dUMP + NADPH ⇌ dTMP + NADP(+) + (6S)-5,6,7,8-tetrahydrofolate  (intracellular)
   Genes: Flexsi_1957

2. 5-methyltetrahydrofolate:NADP+ oxidoreductase, EC 1.5.1.20, 1.7.99.5
   H(+) + (6R)-5,10-methylenetetrahydrofolate + NADPH ⇌ 5-methyltetrahydrofolate(2-) + NADP(+)  (intracellular)
   Genes: Flexsi_1430

3. 5-Methyltetrahydrofolate:L-homocysteine S-methyltransferase, EC 2.1.1.13, 2.1.1.14
   L-methionine zwitterion + (6S)-5,6,7,8-tetrahydrofolate ⇌ homocysteine zwitterion + 5-methyltetrahydrofolate(2-)  (intracellular)
   Genes: Flexsi_1937

4. 5-methyltetrahydrofolate:NAD+ oxidoreductase, EC 1.5.1.20
   H(+) + NADH(2-) + (6R)-5,10-methylenetetrahydrofolate ⇌ 5-methyltetrahydrofolate(2-) + NAD(+)  (intracellular)
   Genes: Flexsi_1430

5. 5-methyltetrahydrofolate:ferredoxin oxidoreductase, EC 1.5.7.1
   2 H(+) + 2 reduced ferredoxin + (6R)-5,10-methylenetetrahydrofolate ⇌ 2 oxidized ferredoxin + 5-methyltetrahydrofolate(2-)  (intracellular)
   Genes: Flexsi_1430

6. 5,10-methylenetetrahydrofolate:NAD+ oxidoreductase, EC 1.5.1.15, 1.5.1.5
   (6R)-5,10-methylenetetrahydrofolate + NAD(+) ⇌ NADH(2-) + (6R)-5,10-methenyltetrahydrofolate  (intracellular)
   Genes: Flexsi_0006

7. R04326, EC 2.1.2.2
   H2O + N(1)-(5-phospho-D-ribosyl)glycinamide(1-) + (6R)-5,10-methenyltetrahydrofolate ⇌ 2 H(+) + N(2)-formyl-N(1)-(5-phospho-D-ribosyl)glycinamide(2-) + (6S)-5,6,7,8-tetrahydrofolate  (intracellular)
   Genes: Flexsi_0105

8. 10-Formyltetrahydrofolate:5'-phosphoribosylglycinamide formyltransferase, EC 2.1.2.2
   H(+) + N(2)-formyl-N(1)-(5-phospho-D-ribosyl)glycinamide(2-) + (6S)-5,6,7,8-tetrahydrofolate ⇌ 10-formyltetrahydrofolate(2-) + N(1)-(5-phospho-D-ribosyl)glycinamide(1-)  (intracellular)
   Genes: Flexsi_0105 or Flexsi_0794

9. 10-Formyltetrahydrofolate:5'-phosphoribosyl-5-amino-4-imidazolecarboxamide formyltransferase, EC 2.1.2.3
   10-formyltetrahydrofolate(2-) + 5-amino-1-(5-phospho-D-ribosyl)imidazole-4-carboxamide(2-) ⇌ 5-formamido-1-(5-phospho-D-ribosyl)imidazole-4-carboxamide(2-) + (6S)-5,6,7,8-tetrahydrofolate  (intracellular)
   Genes: Flexsi_0794 or Flexsi_0105

10. 5,10-Methylenetetrahydrofolate:glycine hydroxymethyltransferase, EC 2.1.2.1
   (6R)-5,10-methylenetetrahydrofolate + H2O + glycine ⇌ L-serine + (6S)-5,6,7,8-tetrahydrofolate  (intracellular)
   Genes: Flexsi_1439

11. 10-Formyltetrahydrofolate:L-methionyl-tRNA N-formyltransferase, EC 2.1.2.9
   (6S)-5,6,7,8-tetrahydrofolate + N-formylmethionyl-tRNA(fMet) ⇌ 10-formyltetrahydrofolate(2-) + Met-tRNA(Met)  (intracellular)
   Genes: Flexsi_0191

12. 5,10-Methenyltetrahydrofolate 5-hydrolase (decyclizing), EC 3.5.4.9, 6.3.4.3
   H2O + (6R)-5,10-methenyltetrahydrofolate ⇌ H(+) + 10-formyltetrahydrofolate(2-)  (intracellular)
   Genes: Flexsi_0006

13. Formate:tetrahydrofolate ligase (ADP-forming), EC 3.5.4.9, 6.3.4.3
   ATP + formate + (6S)-5,6,7,8-tetrahydrofolate ⇌ 10-formyltetrahydrofolate(2-) + ADP + phosphate  (intracellular)
   Genes: Flexsi_0105 or Flexsi_0794

14. 5,10-Methylenetetrahydrofolate:D-alanine 2-hydroxymethyltransferase, EC 2.1.2.7
   D-alanine zwitterion + (6R)-5,10-methylenetetrahydrofolate + H2O ⇌ 2-methylserine zwitterion + (6S)-5,6,7,8-tetrahydrofolate  (intracellular)
   Genes: Flexsi_1439

15. S-aminomethyldihydrolipoylprotein:(6S)-tetrahydrofolate aminomethyltransferase (ammonia-forming), EC 2.1.2.10
   NH4(+) + dihydrolipoylprotein + (6R)-5,10-methylenetetrahydrofolate ⇌ (6S)-5,6,7,8-tetrahydrofolate + S(8)-aminomethyldihydrolipoylprotein  (intracellular)
   Genes: Flexsi_1439

16. 5,10-methylenetetrahydrofolate:NADP+ oxidoreductase, EC 1.5.1.5
   (6R)-5,10-methylenetetrahydrofolate + NADP(+) ⇌ (6R)-5,10-methenyltetrahydrofolate + NADPH  (intracellular)
   Genes: Flexsi_0006

17. 5-Formyltetrahydrofolate cyclo-ligase (ADP-forming), EC 6.3.3.2
   H(+) + ATP + 5-Formyltetrahydrofolate ⇌ H(+) + (6R)-5,10-methenyltetrahydrofolate + ADP + phosphate  (intracellular)
   Genes: Flexsi_1716

Subsystem: One carbon pool by folate